# Quorum sensing - Anaeromyxobacter dehalogenans 2CP-C
KEGG pathway ade02024
Organism: Anaeromyxobacter dehalogenans 2CP-C (Prokaryotes > Bacteria > Myxococcota > Anaeromyxobacter)
Projected from a reference pathway through KEGG orthologs, so not all of it need apply to this organism.
Class: Cellular Processes > Cellular community - prokaryotes

[Genes]
  Adeh_4052: anthranilate synthase, component I [K01657; EC 4.1.3.27]
  Adeh_4053: anthranilate synthase, component II [K01658; EC 4.1.3.27]
  Adeh_2108: 3-deoxy-D-arabinoheptulosonate-7-phosphate synthase [K01626; EC 2.5.1.54]
  Adeh_2954: 3-deoxy-D-arabinoheptulosonate-7-phosphate synthase [K01626; EC 2.5.1.54]
  Adeh_0891: two component transcriptional regulator, winged helix family [K07667]
  Adeh_2137: amino acid/amide ABC transporter substrate-binding protein, HAAT family [K01999]
  Adeh_2179: amino acid/amide ABC transporter substrate-binding protein, HAAT family [K01999]
  Adeh_2424: amino acid/amide ABC transporter substrate-binding protein, HAAT family [K01999]
  Adeh_4261: amino acid/amide ABC transporter substrate-binding protein, HAAT family [K01999]
  Adeh_2138: amino acid/amide ABC transporter membrane protein 1, HAAT family [K01997]
  Adeh_2180: amino acid/amide ABC transporter membrane protein 1, HAAT family [K01997]
  Adeh_2425: amino acid/amide ABC transporter membrane protein 1, HAAT family [K01997]
  Adeh_4260: amino acid/amide ABC transporter membrane protein 1, HAAT family [K01997]
  Adeh_2139: amino acid/amide ABC transporter membrane protein 2, HAAT family [K01998]
  Adeh_2181: amino acid/amide ABC transporter membrane protein 2, HAAT family / amino acid/amide ABC transporter ATP-binding protein 1, HAAT family [K01995]
  Adeh_2426: amino acid/amide ABC transporter membrane protein 2, HAAT family [K01998]
  Adeh_4259: amino acid/amide ABC transporter membrane protein 2, HAAT family [K01998]
  Adeh_2135: amino acid/amide ABC transporter ATP-binding protein 1, HAAT family [K01995]
  Adeh_2427: amino acid/amide ABC transporter ATP-binding protein 1, HAAT family [K01995]
  Adeh_4258: amino acid/amide ABC transporter ATP-binding protein 1, HAAT family [K01995]
  Adeh_2136: amino acid/amide ABC transporter ATP-binding protein 2, HAAT family [K01996]
  Adeh_2182: amino acid/amide ABC transporter ATP-binding protein 2, HAAT family [K01996]
  Adeh_2428: amino acid/amide ABC transporter ATP-binding protein 2, HAAT family [K01996]
  Adeh_4257: amino acid/amide ABC transporter ATP-binding protein 2, HAAT family [K01996]
  Adeh_0925: AMP-dependent synthetase and ligase [K01897; EC 6.2.1.3]
  Adeh_1165: Long-chain-fatty-acid CoA ligase [K01897; EC 6.2.1.3]
  Adeh_1437: AMP-dependent synthetase and ligase [K01897; EC 6.2.1.3]
  Adeh_2345: AMP-dependent synthetase and ligase [K01897; EC 6.2.1.3]
  Adeh_2359: Long-chain-fatty-acid--CoA ligase [K01897; EC 6.2.1.3]
  Adeh_2785: AMP-dependent synthetase and ligase [K01897; EC 6.2.1.3]
  Adeh_2886: AMP-dependent synthetase and ligase [K01897; EC 6.2.1.3]
  Adeh_1256: cyclic nucleotide-binding domain (cNMP-BD) protein [K10914]
  Adeh_1333: transcriptional regulator, Crp/Fnr family [K10914]
  Adeh_0508: GTP cyclohydrolase II [K01497; EC 3.5.4.25]
  Adeh_1663: GTP cyclohydrolase II [K01497; EC 3.5.4.25]
  Adeh_2742: 5-amino-6-(5-phosphoribosylamino)uracil reductase / diaminohydroxyphosphoribosylaminopyrimidine deaminase [K11752; EC 3.5.4.26, 1.1.1.193]
  Adeh_0516: RND efflux system, outer membrane lipoprotein, NodT [K18139]
  Adeh_3341: extracellular solute-binding protein, family 5 [K02035]
  Adeh_4358: protein translocase subunit yidC [K03217]
  Adeh_0234: peptidase S8 and S53, subtilisin, kexin, sedolisin [K14645; EC 3.4.21.-]
  Adeh_1586: protein translocase subunit secE/sec61 gamma [K03073]
  Adeh_1533: protein translocase subunit secG [K03075]
  Adeh_1926: protein translocase subunit secY/sec61 alpha [K03076]
  Adeh_2541: protein translocase subunit yajC [K03210]
  Adeh_0736: protein translocase subunit secA [K03070; EC 7.4.2.8]
  Adeh_0673: signal recognition particle-docking protein FtsY [K03110]
  Adeh_3307: signal recognition particle subunit FFH/SRP54 (srp54) [K03106; EC 3.6.5.4]
